RNA degradation - Cycloclasticus sp. PY97N
KEGG pathway cyy03018
Organism: Cycloclasticus sp. PY97N (Prokaryotes > Bacteria > other Gammaproteobacteria > Cycloclasticus)
Derived from the reference map by orthology, which does not show that the pathway is active here.
Only part of this genome's gene assignments is listed here.
Class: Genetic Information Processing > Folding, sorting and degradation

Genes
ppk1 (CPC19_04840): polyphosphate kinase [K00937; EC 2.7.4.1]
pnp (CPC19_04975): polyribonucleotide nucleotidyltransferase [K00962; EC 2.7.7.8]
CPC19_10925: polynucleotide adenylyltransferase PcnB [K00970; EC 2.7.7.19]
rho (CPC19_03510): transcription termination factor Rho [K03628]
recQ (CPC19_02100): ATP-dependent DNA helicase RecQ [K03654; EC 5.6.2.4]
CPC19_05505: molecular chaperone DnaK [K04043]
groL (CPC19_10745): chaperonin GroEL [K04077; EC 5.6.1.7]
CPC19_05385: ATP-dependent RNA helicase [K05592; EC 5.6.2.7]
rnr (CPC19_09185): ribonuclease R [K12573; EC 3.1.13.1]
